Aliivibrio_sp_A31_bc75_testmultiplegenomes (TheMEMOLab/SalmonMicrobialGenomeAtlas_SMGA): Transport, extracellular (part 2 of 2)
Organism: an organism or community that the file does not name
124 reactions and 201 genes.

63. mannotriose transport via ABC transporter (MANTRabc)
   ATP [cytosol] + H2O [cytosol] + mannotriose (beta-1,4) [extracellular space] → ADP [cytosol] + H+ [cytosol] + mannotriose (beta-1,4) [cytosol] + phosphate [cytosol]

64. D-mannose transport via PEP:Pyr PTS (MANpts)
   D-Mannose [extracellular space] + Phosphoenolpyruvate [cytosol] → D-Mannose 6-phosphate [cytosol] + Pyruvate [cytosol]
   Genes: (Aliivibrio_sp._A31_bc75__testmultiplegenomes.RAST.CDS.4217 or Aliivibrio_sp._A31_bc75__testmultiplegenomes.RAST.CDS.2552) or (Aliivibrio_sp._A31_bc75__testmultiplegenomes.RAST.CDS.3218 or Aliivibrio_sp._A31_bc75__testmultiplegenomes.RAST.CDS.3219) or (Aliivibrio_sp._A31_bc75__testmultiplegenomes.RAST.CDS.3218 or Aliivibrio_sp._A31_bc75__testmultiplegenomes.RAST.CDS.3219) or (Aliivibrio_sp._A31_bc75__testmultiplegenomes.RAST.CDS.3219 or Aliivibrio_sp._A31_bc75__testmultiplegenomes.RAST.CDS.3218)

65. Melibiose transport in via symport, reversible (MELIBt2r)
   H+ [extracellular space] + Melibiose [extracellular space] ⇌ H+ [cytosol] + Melibiose [cytosol]
   Genes: Aliivibrio_sp._A31_bc75__testmultiplegenomes.RAST.CDS.274

66. D-methionine transport via ABC system (METDabc)
   ATP [cytosol] + H2O [cytosol] + D-Methionine [extracellular space] → ADP [cytosol] + H+ [cytosol] + D-Methionine [cytosol] + phosphate [cytosol]
   Genes: Aliivibrio_sp._A31_bc75__testmultiplegenomes.RAST.CDS.1201 and Aliivibrio_sp._A31_bc75__testmultiplegenomes.RAST.CDS.1200

67. L-methionine S-oxide transport via ABC system (METSOX1abc)
   ATP [cytosol] + H2O [cytosol] + L-Methionine Sulfoxide [extracellular space] → ADP [cytosol] + H+ [cytosol] + L-Methionine Sulfoxide [cytosol] + phosphate [cytosol]
   Genes: Aliivibrio_sp._A31_bc75__testmultiplegenomes.RAST.CDS.1201 and Aliivibrio_sp._A31_bc75__testmultiplegenomes.RAST.CDS.1200

68. L-methionine R-oxide transport via ABC system (METSOX2abc)
   ATP [cytosol] + H2O [cytosol] + L-methionine-R-sulfoxide [extracellular space] → ADP [cytosol] + H+ [cytosol] + L-methionine-R-sulfoxide [cytosol] + phosphate [cytosol]
   Genes: Aliivibrio_sp._A31_bc75__testmultiplegenomes.RAST.CDS.1201 and Aliivibrio_sp._A31_bc75__testmultiplegenomes.RAST.CDS.1200

69. L-methionine transport via ABC system (METabc)
   ATP [cytosol] + H2O [cytosol] + L-methionine [extracellular space] → ADP [cytosol] + H+ [cytosol] + L-methionine [cytosol] + phosphate [cytosol]
   Genes: (Aliivibrio_sp._A31_bc75__testmultiplegenomes.RAST.CDS.1200 and Aliivibrio_sp._A31_bc75__testmultiplegenomes.RAST.CDS.1201) or Aliivibrio_sp._A31_bc75__testmultiplegenomes.RAST.CDS.1199

70. magnesium transport via ABC system (MG2abc), EC 3.6.3.2
   ATP [cytosol] + H2O [cytosol] + magnesium [extracellular space] → ADP [cytosol] + H+ [cytosol] + magnesium [cytosol] + phosphate [cytosol]

71. mannitol transport via PEP:Pyr PTS (MNLpts)
   D-Mannitol [extracellular space] + Phosphoenolpyruvate [cytosol] → D-Mannitol 1-phosphate [cytosol] + Pyruvate [cytosol]
   Genes: (Aliivibrio_sp._A31_bc75__testmultiplegenomes.RAST.CDS.2552 or Aliivibrio_sp._A31_bc75__testmultiplegenomes.RAST.CDS.4217) or Aliivibrio_sp._A31_bc75__testmultiplegenomes.RAST.CDS.4137 or (Aliivibrio_sp._A31_bc75__testmultiplegenomes.RAST.CDS.4136 or Aliivibrio_sp._A31_bc75__testmultiplegenomes.RAST.CDS.2097) or (Aliivibrio_sp._A31_bc75__testmultiplegenomes.RAST.CDS.2097 or Aliivibrio_sp._A31_bc75__testmultiplegenomes.RAST.CDS.4136) or Aliivibrio_sp._A31_bc75__testmultiplegenomes.RAST.CDS.2097

72. manganese transport in via proton symport (MNt2)
   H+ [extracellular space] + Mn2+ [extracellular space] → H+ [cytosol] + Mn2+ [cytosol]

73. Nicotinic acid transport by proton symport reversible (NACt2r)
   H+ [cytosol] + Nicotinate [cytosol] ⇌ H+ [extracellular space] + Nicotinate [extracellular space]

74. Sodium Proton Antiporter (H:Na Is 1:1) (NAt3_1)
   H+ [extracellular space] + Sodium [cytosol] ⇌ H+ [cytosol] + Sodium [extracellular space]
   Genes: Aliivibrio_sp._A31_bc75__testmultiplegenomes.RAST.CDS.388 or Aliivibrio_sp._A31_bc75__testmultiplegenomes.RAST.CDS.2528 or Aliivibrio_sp._A31_bc75__testmultiplegenomes.RAST.CDS.1849 or (Aliivibrio_sp._A31_bc75__testmultiplegenomes.RAST.CDS.3210 and Aliivibrio_sp._A31_bc75__testmultiplegenomes.RAST.CDS.552) or Aliivibrio_sp._A31_bc75__testmultiplegenomes.RAST.CDS.3210 or Aliivibrio_sp._A31_bc75__testmultiplegenomes.RAST.CDS.2088 or (Aliivibrio_sp._A31_bc75__testmultiplegenomes.RAST.CDS.3714 or Aliivibrio_sp._A31_bc75__testmultiplegenomes.RAST.CDS.978) or Aliivibrio_sp._A31_bc75__testmultiplegenomes.RAST.CDS.2629 or Aliivibrio_sp._A31_bc75__testmultiplegenomes.RAST.CDS.2627 or Aliivibrio_sp._A31_bc75__testmultiplegenomes.RAST.CDS.2630 or Aliivibrio_sp._A31_bc75__testmultiplegenomes.RAST.CDS.2628 or Aliivibrio_sp._A31_bc75__testmultiplegenomes.RAST.CDS.2848 or Aliivibrio_sp._A31_bc75__testmultiplegenomes.RAST.CDS.1509 or Aliivibrio_sp._A31_bc75__testmultiplegenomes.RAST.CDS.3874

75. Transport of Ammonium ion (NH4tb)
   Ammonium [extracellular space] ⇌ Ammonium [cytosol]

76. NADH:flavorubredoxin oxidoreductase, reversible (NHFRBOr)
   H+ + NADH + 2 Nitric oxide ⇌ H2O + Nitrous oxide + NAD+  (cytosol)
   Genes: Aliivibrio_sp._A31_bc75__testmultiplegenomes.RAST.CDS.2680

77. nickel transport via ABC system (NIabc), EC 3.6.3.24
   ATP [cytosol] + H2O [cytosol] + nickel [extracellular space] → ADP [cytosol] + H+ [cytosol] + nickel [cytosol] + phosphate [cytosol]
   Genes: (Aliivibrio_sp._A31_bc75__testmultiplegenomes.RAST.CDS.1184 or Aliivibrio_sp._A31_bc75__testmultiplegenomes.RAST.CDS.1183) or (Aliivibrio_sp._A31_bc75__testmultiplegenomes.RAST.CDS.2861 or Aliivibrio_sp._A31_bc75__testmultiplegenomes.RAST.CDS.1186) or Aliivibrio_sp._A31_bc75__testmultiplegenomes.RAST.CDS.1207 or Aliivibrio_sp._A31_bc75__testmultiplegenomes.RAST.CDS.1208 or Aliivibrio_sp._A31_bc75__testmultiplegenomes.RAST.CDS.1210 or Aliivibrio_sp._A31_bc75__testmultiplegenomes.RAST.CDS.1209 or (Aliivibrio_sp._A31_bc75__testmultiplegenomes.RAST.CDS.1187 or Aliivibrio_sp._A31_bc75__testmultiplegenomes.RAST.CDS.2860 or Aliivibrio_sp._A31_bc75__testmultiplegenomes.RAST.CDS.1934 or Aliivibrio_sp._A31_bc75__testmultiplegenomes.RAST.CDS.1935) or Aliivibrio_sp._A31_bc75__testmultiplegenomes.RAST.CDS.1206

78. NMN permease (NMNP)
   NMN [extracellular space] → NMN [cytosol]
   Genes: Aliivibrio_sp._A31_bc75__testmultiplegenomes.RAST.CDS.597

79. O2 transport in via diffusion (O2t5i)
   O2 [extracellular space] → O2 [cytosol]

80. Octadecanoate transport via proton symport (OCDCAt2)
   H+ [extracellular space] + octadecanoate (n-C18:0) [extracellular space] → H+ [cytosol] + octadecanoate (n-C18:0) [cytosol]
   Genes: Aliivibrio_sp._A31_bc75__testmultiplegenomes.RAST.CDS.2647 or Aliivibrio_sp._A31_bc75__testmultiplegenomes.RAST.CDS.3154 or Aliivibrio_sp._A31_bc75__testmultiplegenomes.RAST.CDS.2646

81. Lead (Pb+2) ABC transporter (PBt)
   ATP [cytosol] + H2O [cytosol] + Lead [cytosol] → ADP [cytosol] + H+ [cytosol] + Lead [extracellular space] + phosphate [cytosol]
   Genes: Aliivibrio_sp._A31_bc75__testmultiplegenomes.RAST.CDS.237 or Aliivibrio_sp._A31_bc75__testmultiplegenomes.RAST.CDS.1091

82. L-phenylalanine reversible transport via proton symport (PHEt2r)
   H+ [extracellular space] + L-phenylalanine [extracellular space] ⇌ H+ [cytosol] + L-phenylalanine [cytosol]

83. phosphate transport via ABC system (PIabc), EC 3.6.3.27
   ATP [cytosol] + H2O [cytosol] + phosphate [extracellular space] → ADP [cytosol] + H+ [cytosol] + 2 phosphate [cytosol]
   Genes: (Aliivibrio_sp._A31_bc75__testmultiplegenomes.RAST.CDS.97 or Aliivibrio_sp._A31_bc75__testmultiplegenomes.RAST.CDS.2460 or Aliivibrio_sp._A31_bc75__testmultiplegenomes.RAST.CDS.3593) or (Aliivibrio_sp._A31_bc75__testmultiplegenomes.RAST.CDS.2461 or Aliivibrio_sp._A31_bc75__testmultiplegenomes.RAST.CDS.96) or (Aliivibrio_sp._A31_bc75__testmultiplegenomes.RAST.CDS.94 or Aliivibrio_sp._A31_bc75__testmultiplegenomes.RAST.CDS.2464) or Aliivibrio_sp._A31_bc75__testmultiplegenomes.RAST.CDS.3198 or (Aliivibrio_sp._A31_bc75__testmultiplegenomes.RAST.CDS.95 or Aliivibrio_sp._A31_bc75__testmultiplegenomes.RAST.CDS.2463 or Aliivibrio_sp._A31_bc75__testmultiplegenomes.RAST.CDS.2462)

84. PIt6b irreversible (PIt6bi)
   H+ [extracellular space] + phosphate [extracellular space] → H+ [cytosol] + phosphate [cytosol]
   Genes: Aliivibrio_sp._A31_bc75__testmultiplegenomes.RAST.CDS.2221

85. PIt7ir
   3 Sodium [extracellular space] + phosphate [extracellular space] → 3 Sodium [cytosol] + phosphate [cytosol]
   Genes: Aliivibrio_sp._A31_bc75__testmultiplegenomes.RAST.CDS.1427

86. Pantothenate reversible transport via proton symport (PNTOt2)
   H+ [extracellular space] + (R)-Pantothenate [extracellular space] ⇌ H+ [cytosol] + (R)-Pantothenate [cytosol]

87. Diphosphate export via proton symport (PPIt2e)
   H+ [cytosol] + Diphosphate [cytosol] → H+ [extracellular space] + Diphosphate [extracellular space]
   Genes: Aliivibrio_sp._A31_bc75__testmultiplegenomes.RAST.CDS.2221

88. 3-phenylpropionate transport via proton symport, reversible (PPPNt2r)
   H+ [extracellular space] + Phenylpropanoate [extracellular space] ⇌ H+ [cytosol] + Phenylpropanoate [cytosol]
   Genes: Aliivibrio_sp._A31_bc75__testmultiplegenomes.RAST.CDS.2081

89. L-proline transport via ABC system (PROabc)
   ATP [cytosol] + H2O [cytosol] + L-proline [extracellular space] → ADP [cytosol] + H+ [cytosol] + phosphate [cytosol] + L-proline [cytosol]
   Genes: Aliivibrio_sp._A31_bc75__testmultiplegenomes.RAST.CDS.4075 or Aliivibrio_sp._A31_bc75__testmultiplegenomes.RAST.CDS.4076 or (Aliivibrio_sp._A31_bc75__testmultiplegenomes.RAST.CDS.4077 or Aliivibrio_sp._A31_bc75__testmultiplegenomes.RAST.CDS.2878)

90. Na+/Proline-L Symporter (PROt4)
   Sodium [extracellular space] + L-proline [extracellular space] → Sodium [cytosol] + L-proline [cytosol]
   Genes: Aliivibrio_sp._A31_bc75__testmultiplegenomes.RAST.CDS.3849

91. Putrescine-ABC transport (PTRCabc), EC 3.6.3.31
   ATP [cytosol] + H2O [cytosol] + Putrescine [extracellular space] → ADP [cytosol] + H+ [cytosol] + phosphate [cytosol] + Putrescine [cytosol]
   Genes: Aliivibrio_sp._A31_bc75__testmultiplegenomes.RAST.CDS.494 or (Aliivibrio_sp._A31_bc75__testmultiplegenomes.RAST.CDS.493 or Aliivibrio_sp._A31_bc75__testmultiplegenomes.RAST.CDS.492) or (Aliivibrio_sp._A31_bc75__testmultiplegenomes.RAST.CDS.496 or Aliivibrio_sp._A31_bc75__testmultiplegenomes.RAST.CDS.2820) or Aliivibrio_sp._A31_bc75__testmultiplegenomes.RAST.CDS.495

92. putrescine transport in via proton symport (PTRCt2)
   H+ [extracellular space] + Putrescine [extracellular space] → H+ [cytosol] + Putrescine [cytosol]
   Genes: Aliivibrio_sp._A31_bc75__testmultiplegenomes.RAST.CDS.2961

93. riboflavin transport in via proton symport reversible (RIBFLVt2r)
   H+ [extracellular space] + Riboflavin [extracellular space] ⇌ H+ [cytosol] + Riboflavin [cytosol]

94. D-ribose transport via ABC system (RIBabc), EC 3.6.3.17
   ATP [cytosol] + H2O [cytosol] + D-ribose [extracellular space] → ADP [cytosol] + H+ [cytosol] + phosphate [cytosol] + D-ribose [cytosol]
   Genes: Aliivibrio_sp._A31_bc75__testmultiplegenomes.RAST.CDS.337 or Aliivibrio_sp._A31_bc75__testmultiplegenomes.RAST.CDS.336 or Aliivibrio_sp._A31_bc75__testmultiplegenomes.RAST.CDS.339 or Aliivibrio_sp._A31_bc75__testmultiplegenomes.RAST.CDS.338

95. salicin transport via PEP:Pyr PTS (SALCpts)
   Phosphoenolpyruvate [cytosol] + Salicin [extracellular space] → Pyruvate [cytosol] + Salicin 6-phosphate [cytosol]
   Genes: Aliivibrio_sp._A31_bc75__testmultiplegenomes.RAST.CDS.4217 or Aliivibrio_sp._A31_bc75__testmultiplegenomes.RAST.CDS.2552

96. D sorbitol transport via PEPPyr PTS (SBTpts)
   Phosphoenolpyruvate [cytosol] + D-glucitol [extracellular space] → Pyruvate [cytosol] + D-Sorbitol 6-phosphate [cytosol]
   Genes: Aliivibrio_sp._A31_bc75__testmultiplegenomes.RAST.CDS.2552 or Aliivibrio_sp._A31_bc75__testmultiplegenomes.RAST.CDS.4217

97. L-serine reversible transport via proton symport (SERt2r)
   H+ [extracellular space] + L-serine [extracellular space] ⇌ H+ [cytosol] + L-serine [cytosol]
   Genes: Aliivibrio_sp._A31_bc75__testmultiplegenomes.RAST.CDS.680

98. Siroheme transport via ABC system (SHEMEabc)
   ATP [cytosol] + H2O [cytosol] + Siroheme [extracellular space] → ADP [cytosol] + H+ [cytosol] + phosphate [cytosol] + Siroheme [cytosol]

99. sulfate transport in via proton symport (SO4t2)
   H+ [extracellular space] + sulfate [extracellular space] ⇌ H+ [cytosol] + sulfate [cytosol]
   Genes: Aliivibrio_sp._A31_bc75__testmultiplegenomes.RAST.CDS.2876 or Aliivibrio_sp._A31_bc75__testmultiplegenomes.RAST.CDS.2712 or Aliivibrio_sp._A31_bc75__testmultiplegenomes.RAST.CDS.2851

100. spermidine transport via ABC system (SPMDabc), EC 3.6.3.31
   ATP [cytosol] + H2O [cytosol] + Spermidine [extracellular space] → ADP [cytosol] + H+ [cytosol] + phosphate [cytosol] + Spermidine [cytosol]
   Genes: Aliivibrio_sp._A31_bc75__testmultiplegenomes.RAST.CDS.494 or (Aliivibrio_sp._A31_bc75__testmultiplegenomes.RAST.CDS.493 or Aliivibrio_sp._A31_bc75__testmultiplegenomes.RAST.CDS.492) or (Aliivibrio_sp._A31_bc75__testmultiplegenomes.RAST.CDS.2820 or Aliivibrio_sp._A31_bc75__testmultiplegenomes.RAST.CDS.496) or Aliivibrio_sp._A31_bc75__testmultiplegenomes.RAST.CDS.495

101. Succintate transport via proton symport (3 H) (SUCCt2_3)
   3 H+ [extracellular space] + Succinate [extracellular space] → 3 H+ [cytosol] + Succinate [cytosol]
   Genes: (Aliivibrio_sp._A31_bc75__testmultiplegenomes.RAST.CDS.1300 or Aliivibrio_sp._A31_bc75__testmultiplegenomes.RAST.CDS.2420) or Aliivibrio_sp._A31_bc75__testmultiplegenomes.RAST.CDS.2102

102. succinate transport via proton symport (SUCCt2r)
   H+ [extracellular space] + Succinate [extracellular space] ⇌ H+ [cytosol] + Succinate [cytosol]

103. sucrose transport via PEP:Pyr PTS (SUCpts)
   Phosphoenolpyruvate [cytosol] + Sucrose [extracellular space] → Pyruvate [cytosol] + Sucrose 6-phosphate [cytosol]
   Genes: Aliivibrio_sp._A31_bc75__testmultiplegenomes.RAST.CDS.4217 or Aliivibrio_sp._A31_bc75__testmultiplegenomes.RAST.CDS.2552

104. sulfate transport via ABC system (SULabc), EC 3.6.3.25
   ATP [cytosol] + H2O [cytosol] + sulfate [extracellular space] → ADP [cytosol] + H+ [cytosol] + phosphate [cytosol] + sulfate [cytosol]
   Genes: Aliivibrio_sp._A31_bc75__testmultiplegenomes.RAST.CDS.2555

105. thiamine transport via ABC system (THMabc)
   ATP [cytosol] + H2O [cytosol] + Thiamin [extracellular space] → ADP [cytosol] + H+ [cytosol] + phosphate [cytosol] + Thiamin [cytosol]
   Genes: (Aliivibrio_sp._A31_bc75__testmultiplegenomes.RAST.CDS.1628 or Aliivibrio_sp._A31_bc75__testmultiplegenomes.RAST.CDS.1629) and Aliivibrio_sp._A31_bc75__testmultiplegenomes.RAST.CDS.1630 and Aliivibrio_sp._A31_bc75__testmultiplegenomes.RAST.CDS.1627

106. trehalose transport via PEP:Pyr PTS (TREpts), EC 2.7.1.69
   Phosphoenolpyruvate [cytosol] + Trehalose [extracellular space] → Pyruvate [cytosol] + alpha,alpha-Trehalose 6-phosphate [cytosol]
   Genes: Aliivibrio_sp._A31_bc75__testmultiplegenomes.RAST.CDS.3557 or Aliivibrio_sp._A31_bc75__testmultiplegenomes.RAST.CDS.3557 or (Aliivibrio_sp._A31_bc75__testmultiplegenomes.RAST.CDS.2552 or Aliivibrio_sp._A31_bc75__testmultiplegenomes.RAST.CDS.4217)

107. L-tryptophan reversible transport via proton symport (TRPt2r)
   H+ [extracellular space] + L-tryptophan [extracellular space] ⇌ H+ [cytosol] + L-tryptophan [cytosol]

108. Tetradecanoate transport via proton symport (TTDCAt2)
   H+ [extracellular space] + tetradecanoate (n-C14:0) [extracellular space] → H+ [cytosol] + tetradecanoate (n-C14:0) [cytosol]
   Genes: Aliivibrio_sp._A31_bc75__testmultiplegenomes.RAST.CDS.2646 or Aliivibrio_sp._A31_bc75__testmultiplegenomes.RAST.CDS.3154 or Aliivibrio_sp._A31_bc75__testmultiplegenomes.RAST.CDS.2647

109. L-tyrosine reversible transport via proton symport (TYRt2r)
   H+ [extracellular space] + L-tyrosine [extracellular space] ⇌ H+ [cytosol] + L-tyrosine [cytosol]
   Genes: Aliivibrio_sp._A31_bc75__testmultiplegenomes.RAST.CDS.660 or Aliivibrio_sp._A31_bc75__testmultiplegenomes.RAST.CDS.686 or Aliivibrio_sp._A31_bc75__testmultiplegenomes.RAST.CDS.685

110. uracil transport in via proton symport (URAt2)
   H+ [extracellular space] + uracil [extracellular space] → H+ [cytosol] + uracil [cytosol]
   Genes: Aliivibrio_sp._A31_bc75__testmultiplegenomes.RAST.CDS.2521 or Aliivibrio_sp._A31_bc75__testmultiplegenomes.RAST.CDS.2521

111. L-valine reversible transport via proton symport (VALt2r)
   H+ [extracellular space] + L-valine [extracellular space] ⇌ H+ [cytosol] + L-valine [cytosol]

112. xanthine transport in via proton symport (XANt2)
   H+ [extracellular space] + Xanthine [extracellular space] → H+ [cytosol] + Xanthine [cytosol]
   Genes: Aliivibrio_sp._A31_bc75__testmultiplegenomes.RAST.CDS.1775 or Aliivibrio_sp._A31_bc75__testmultiplegenomes.RAST.CDS.1775

113. zinc transport via ABC system (ZNabc), EC 3.6.3.5
   ATP [cytosol] + H2O [cytosol] + Zinc [extracellular space] → ADP [cytosol] + H+ [cytosol] + phosphate [cytosol] + Zinc [cytosol]
   Genes: Aliivibrio_sp._A31_bc75__testmultiplegenomes.RAST.CDS.1043 or Aliivibrio_sp._A31_bc75__testmultiplegenomes.RAST.CDS.1045 or Aliivibrio_sp._A31_bc75__testmultiplegenomes.RAST.CDS.1044

114. Major Facilitator (Mfs) Tcdb:2.A.18.6.3 (r1144)
   L-glutamate [extracellular space] + Sodium [extracellular space] → L-glutamate [cytosol] + Sodium [cytosol]
   Genes: Aliivibrio_sp._A31_bc75__testmultiplegenomes.RAST.CDS.1242 or (Aliivibrio_sp._A31_bc75__testmultiplegenomes.RAST.CDS.3602 or Aliivibrio_sp._A31_bc75__testmultiplegenomes.RAST.CDS.3545 or Aliivibrio_sp._A31_bc75__testmultiplegenomes.RAST.CDS.2764 or Aliivibrio_sp._A31_bc75__testmultiplegenomes.RAST.CDS.831 or Aliivibrio_sp._A31_bc75__testmultiplegenomes.RAST.CDS.696)

115. Lysine/Cadaverine antiporter (CADVt)
   1,5-Diaminopentane [cytosol] + H+ [extracellular space] + L-lysine [extracellular space] ⇌ 1,5-Diaminopentane [extracellular space] + H+ [cytosol] + L-lysine [cytosol]
   Genes: Aliivibrio_sp._A31_bc75__testmultiplegenomes.RAST.CDS.2429

116. L-lysine transport out via proton antiport reversible (LYSt3r)
   H+ [extracellular space] + L-lysine [cytosol] ⇌ H+ [cytosol] + L-lysine [extracellular space]
   Genes: Aliivibrio_sp._A31_bc75__testmultiplegenomes.RAST.CDS.3318 or Aliivibrio_sp._A31_bc75__testmultiplegenomes.RAST.CDS.2811 or Aliivibrio_sp._A31_bc75__testmultiplegenomes.RAST.CDS.3974 or Aliivibrio_sp._A31_bc75__testmultiplegenomes.RAST.CDS.3793 or Aliivibrio_sp._A31_bc75__testmultiplegenomes.RAST.CDS.325 or Aliivibrio_sp._A31_bc75__testmultiplegenomes.RAST.CDS.780

117. L-lysine transport via ABC system (LYSabc), EC 3.6.3.21
   ATP [cytosol] + H2O [cytosol] + L-lysine [extracellular space] → ADP [cytosol] + H+ [cytosol] + L-lysine [cytosol] + phosphate [cytosol]
   Genes: Aliivibrio_sp._A31_bc75__testmultiplegenomes.RAST.CDS.123 or Aliivibrio_sp._A31_bc75__testmultiplegenomes.RAST.CDS.125

118. Copper transport via ABC system (Cuabc), EC 3.6.3.4
   ATP [cytosol] + Cu2+ [extracellular space] + H2O [cytosol] → ADP [cytosol] + Cu2+ [cytosol] + H+ [cytosol] + phosphate [cytosol]
   Genes: Aliivibrio_sp._A31_bc75__testmultiplegenomes.RAST.CDS.505 or Aliivibrio_sp._A31_bc75__testmultiplegenomes.RAST.CDS.506 or Aliivibrio_sp._A31_bc75__testmultiplegenomes.RAST.CDS.1091 or Aliivibrio_sp._A31_bc75__testmultiplegenomes.RAST.CDS.237

119. Copper export via ATPase (Cut1), EC 3.6.3, 3.6.3.4
   ATP [cytosol] + Cu2+ [cytosol] + H2O [cytosol] → ADP [cytosol] + Cu2+ [extracellular space] + H+ [cytosol] + phosphate [cytosol]
   Genes: Aliivibrio_sp._A31_bc75__testmultiplegenomes.RAST.CDS.237 or Aliivibrio_sp._A31_bc75__testmultiplegenomes.RAST.CDS.1091 or Aliivibrio_sp._A31_bc75__testmultiplegenomes.RAST.CDS.506 or Aliivibrio_sp._A31_bc75__testmultiplegenomes.RAST.CDS.505

120. formate transport in via proton symport (FORt2r)
   Formate [extracellular space] + H+ [extracellular space] ⇌ Formate [cytosol] + H+ [cytosol]
   Genes: Aliivibrio_sp._A31_bc75__testmultiplegenomes.RAST.CDS.121

121. OxalateFormate antiporter (OXFOt4)
   Formate [cytosol] + oxalate(2-) [extracellular space] ⇌ Formate [extracellular space] + oxalate(2-) [cytosol]
   Genes: Aliivibrio_sp._A31_bc75__testmultiplegenomes.RAST.CDS.3629

122. potassium transport via uniport reversible (facilitated diffusion) (Kt1r)
   potassium [extracellular space] ⇌ potassium [cytosol]

123. potassium proton antiporter irreversible (Kt3)
   H+ [extracellular space] + potassium [cytosol] → H+ [cytosol] + potassium [extracellular space]
   Genes: Aliivibrio_sp._A31_bc75__testmultiplegenomes.RAST.CDS.1675

124. potassium irreversible transport  via proton symport (Kt2)
   H+ [extracellular space] + potassium [extracellular space] → H+ [cytosol] + potassium [cytosol]
   Genes: Aliivibrio_sp._A31_bc75__testmultiplegenomes.RAST.CDS.1910 or (Aliivibrio_sp._A31_bc75__testmultiplegenomes.RAST.CDS.1909 or Aliivibrio_sp._A31_bc75__testmultiplegenomes.RAST.CDS.1854)